A KEGG organism pathway
Organism: Mus pahari (shrew mouse) (Eukaryotes > Animals > Mammals > Rodents) (part 3 of 15)
Genes are placed on KEGG's reference pathway by orthology. The organism may not use every step.

[Reaction sequence 14]
(3) (GlcNAc)4 (Man)3 (Asn)1 <=> (GlcNAc)5 (Man)3 (Asn)1. UDP-N-acetyl-D-glucosamine + G00015 <=> UDP + G00019 (R05986, EC 2.4.1.144). Catalysed by beta-1,4-mannosyl-glycoprotein beta-1,4-N-acetylglucosaminyltransferase: Mgat3 (110334992).
(4) From the product of step 2: (GlcNAc)4 (Man)3 (Asn)1 <=> (GlcNAc)5 (Man)3 (Asn)1. UDP-N-acetyl-D-glucosamine + G00015 <=> UDP + G00020 (R05987, EC 2.4.1.145). Catalysed by alpha-1,3-mannosylglycoprotein beta-1,4-N-acetylglucosaminyltransferase A/B: Mgat4a (110321430), Mgat4b (110331274), Mgat4d (110337626).
(5) (GlcNAc)5 (Man)3 (Asn)1 <=> (GlcNAc)6 (Man)3 (Asn)1. UDP-N-acetyl-D-glucosamine + G00020 <=> UDP + G00021 (R05991, EC 2.4.1.155). Catalysed by alpha-1,3(6)-mannosylglycoprotein beta-1,6-N-acetyl-glucosaminyltransferase: Mgat5 (110321291); mannosyl alpha-1,6-glycoprotein beta-1,6-N-acetyl-glucosaminyltransferase, isozyme B: Mgat5b (110331691).
(6) (GlcNAc)6 (Man)3 (Asn)1 <=> (GlcNAc)7 (Man)3 (Asn)1. UDP-N-acetyl-D-glucosamine + G00021 <=> UDP + G00022 (R05992, EC 2.4.1.201). Catalysed by alpha-1,3-mannosylglycoprotein beta-1,4-N-acetylglucosaminyltransferase C: Mgat4c (110326810).
(7) From the product of step 2: (GlcNAc)4 (Man)3 (Asn)1 <=> Core fucose. GDP-L-fucose + G00015 <=> GDP + Core fucose (R05988, EC 2.4.1.68). Catalysed by glycoprotein 6-alpha-L-fucosyltransferase: Fut8 (110324361).
(8) Core fucose <=> (Gal)2 (GlcNAc)4 (LFuc)1 (Man)3 (Asn)1. 2 UDP-D-galactose + Core fucose <=> 2 UDP + G00017 (R05989, EC 2.4.1.38). Catalysed by beta-1,4-galactosyltransferase 1: B4galt1 (110338771); beta-1,4-galactosyltransferase 2: B4galt2 (110322866); beta-1,4-galactosyltransferase 3: B4galt3 (110321517).
(9) (Gal)2 (GlcNAc)4 (LFuc)1 (Man)3 (Asn)1 <=> DS 3. 2 CMP-N-acetylneuraminate + G00017 <=> 2 CMP + DS 3 (R05990, EC 2.4.3.1). Catalysed by beta-galactoside alpha-2,6-sialyltransferase (sialyltransferase 1): St6gal1 (110329758).

[Reaction sequence 15]
(1) AMP <=> IMP. AMP + H2O <=> IMP + Ammonia (R00181, EC 3.5.4.6). Catalysed by AMP deaminase: Ampd3 (110317224), Ampd2 (110319883), Ampd1 (110320331).
(2) IMP <=> Inosine. IMP + H2O <=> Inosine + Orthophosphate (R01126, EC 3.1.3.5). Catalysed by 5'-nucleotidase: Nt5c2 (110318801), Nt5c1a (110323494), 110324394, 110328789, Nt5m (110331628), Nt5c (110332192); 5'-nucleotidase: Nt5e (110328204).
(3) From the substrate of step 1: AMP <=> Adenosine. AMP + H2O <=> Adenosine + Orthophosphate (R00183, EC 3.1.3.5). Catalysed by 5'-nucleotidase: Nt5c2, Nt5c1a, 110324394, 110328789, Nt5m, Nt5c; 5'-nucleotidase: Nt5e.
(4) Adenosine <=> Inosine. Adenosine + H2O <=> Inosine + Ammonia (R01560, EC 3.5.4.4). Catalysed by adenosine deaminase: Ada (110318945); purine-nucleoside/S-methyl-5'-thioadenosine phosphorylase / adenosine deaminase: Lacc1.
(5) Inosine <=> Hypoxanthine. Inosine + Orthophosphate <=> Hypoxanthine + alpha-D-Ribose 1-phosphate (R01863, EC 2.4.2.1). Catalysed by purine-nucleoside phosphorylase: Pnp (110325500); purine-nucleoside/S-methyl-5'-thioadenosine phosphorylase / adenosine deaminase: Lacc1.
(6) Hypoxanthine <=> Xanthine. Hypoxanthine + NAD+ + H2O <=> Xanthine + NADH + H+ (R01768, EC 1.17.1.4). Catalysed by xanthine dehydrogenase/oxidase: Xdh (110335495). Alternatively: Hypoxanthine + Oxygen + H2O <=> Xanthine + Hydrogen peroxide (R01769, EC 1.17.3.2). Catalysed by xanthine dehydrogenase/oxidase: Xdh.
(7) Xanthine <=> Urate. Xanthine + NAD+ + H2O <=> Urate + NADH + H+ (R02103, EC 1.17.1.4). Catalysed by xanthine dehydrogenase/oxidase: Xdh. Alternatively: Xanthine + H2O + Oxygen <=> Urate + Hydrogen peroxide (R02107, EC 1.17.3.2). Catalysed by xanthine dehydrogenase/oxidase: Xdh.

[Reaction sequence 16]
(1) ADP <=> dADP. dADP + Thioredoxin disulfide + H2O <=> Thioredoxin + ADP (R02017, EC 1.17.4.1). Catalysed by ribonucleoside-diphosphate reductase subunit M1: Rrm1 (110332415); ribonucleoside-diphosphate reductase subunit M2: Rrm2 (110324512), Rrm2b (110334944).
(2) dADP <=> dATP. ATP + dADP <=> ADP + dATP (R01137, EC 2.7.4.6). Catalysed by nucleoside-diphosphate kinase: Nme7 (110321496), 110325635, Nme6 (110328147), 110329056, 110331266, Nme3 (110338000), Nme4 (110338177); adenylate/nucleoside-diphosphate kinase: Ak9 (110326724).
(3) New starting compound: GDP <=> dGDP. dGDP + Thioredoxin disulfide + H2O <=> GDP + Thioredoxin (R02019, EC 1.17.4.1). Catalysed by ribonucleoside-diphosphate reductase subunit M1: Rrm1; ribonucleoside-diphosphate reductase subunit M2: Rrm2, Rrm2b.
(4) dGDP <=> dGTP. ATP + dGDP <=> ADP + dGTP (R01857, EC 2.7.4.6). Catalysed by nucleoside-diphosphate kinase: Nme7, 110325635, Nme6, 110329056, 110331266, Nme3, Nme4; adenylate/nucleoside-diphosphate kinase: Ak9.
(5) New starting compound: CDP <=> dCDP. dCDP + Thioredoxin disulfide + H2O <=> Thioredoxin + CDP (R02024, EC 1.17.4.1). Catalysed by ribonucleoside-diphosphate reductase subunit M1: Rrm1; ribonucleoside-diphosphate reductase subunit M2: Rrm2, Rrm2b.
(6) dCDP <=> dCTP. ATP + dCDP <=> ADP + dCTP (R02326, EC 2.7.4.6). Catalysed by nucleoside-diphosphate kinase: Nme7, 110325635, Nme6, 110329056, 110331266, Nme3, Nme4; adenylate/nucleoside-diphosphate kinase: Ak9.
(7) New starting compound: UDP <=> dUDP. dUDP + Thioredoxin disulfide + H2O <=> Thioredoxin + UDP (R02018, EC 1.17.4.1). Catalysed by ribonucleoside-diphosphate reductase subunit M1: Rrm1; ribonucleoside-diphosphate reductase subunit M2: Rrm2, Rrm2b.
(8) dUDP <=> dUTP. ATP + dUDP <=> ADP + dUTP (R02331, EC 2.7.4.6). Catalysed by nucleoside-diphosphate kinase: Nme7, 110325635, Nme6, 110329056, 110331266, Nme3, Nme4; adenylate/nucleoside-diphosphate kinase: Ak9.

[Reaction sequence 17 (genes listed for only part of it)]
(1) UDP-glucose <=> UDP-glucuronate. UDP-glucose + H2O + 2 NAD+ <=> UDP-glucuronate + 2 NADH + 2 H+ (R00286, EC 1.1.1.22). Catalysed by UDPglucose 6-dehydrogenase: Ugdh (110330389).
(2) UDP-glucuronate <=> beta-D-Glucuronoside. UDP-glucuronate + ROH <=> UDP + beta-D-Glucuronoside (R01383, EC 2.4.1.17). Catalysed by glucuronosyltransferase: 110314749, 110314750, 110314791, 110314880, 110315628, 110322609, 110330272, 110330325, 110330329, 110330368, 110330401, 110330746.
(3) beta-D-Glucuronoside <=> D-Glucuronate. H2O + beta-D-Glucuronoside <=> D-Glucuronate + Alcohol (R01478, EC 3.2.1.31). Catalysed by beta-glucuronidase: Gusb (110339056); klotho: Kl (110313209).
(4) D-Glucuronate <=> L-Gulonate. L-Gulonate + NADP+ <=> D-Glucuronate + NADPH + H+ (R01481, EC 1.1.1.2). Catalysed by alcohol dehydrogenase (NADP+): Akr1a1 (110322723).
(5) L-Gulonate <=> 3-Dehydro-L-gulonate. L-Gulonate + NAD+ <=> 3-Dehydro-L-gulonate + NADH + H+ (R02640, EC 1.1.1.45). Catalysed by L-gulonate 3-dehydrogenase: Cryl1 (110325514).
(6) 3-Dehydro-L-gulonate <=> L-Xylulose. Reaction R01905. No gene is listed for this step.
(7) L-Xylulose <=> Xylitol. Xylitol + NADP+ <=> L-Xylulose + NADPH + H+ (R01904, EC 1.1.1.10). Catalysed by L-xylulose reductase: Dcxr (110332222).
(8) Xylitol <=> D-Xylulose. Xylitol + NAD+ <=> D-Xylulose + NADH + H+ (R01896, EC 1.1.1.14). Catalysed by L-iditol 2-dehydrogenase: Sord (110318414).
(9) D-Xylulose <=> D-Xylulose 5-phosphate. ATP + D-Xylulose <=> ADP + D-Xylulose 5-phosphate (R01639, EC 2.7.1.17). Catalysed by xylulokinase: Xylb (110328452).

[Reaction sequence 18 (genes listed for only part of it)]
(1) Heparan sulfate <=> (GlcA)2 (GlcN)1 (GlcNAc)1 (LIdoA)1 (S)4. Heparan sulfate + H2O <=> Heparan sulfate + G13034 (R07811, EC 3.2.1.166, 3.2.1.-). Catalysed by heparanase: Hpse (110330557); heparanase 2: Hpse2 (110318165).
(2) (GlcA)2 (GlcN)1 (GlcNAc)1 (LIdoA)1 (S)4 <=> (GlcA)2 (GlcN)1 (GlcNAc)1 (LIdoA)1 (S)3. G13034 + H2O <=> G13035 + Sulfate (R07812, EC 3.1.6.13). Catalysed by iduronate 2-sulfatase: Ids (110313631).
(3) (GlcA)2 (GlcN)1 (GlcNAc)1 (LIdoA)1 (S)3 <=> (GlcA)2 (GlcN)1 (GlcNAc)1 (S)3. G13035 + H2O <=> G13036 + L-Iduronic acid (R07813, EC 3.2.1.76). Catalysed by L-iduronidase: Idua (110330560).
(4) (GlcA)2 (GlcN)1 (GlcNAc)1 (S)3 <=> (GlcA)2 (GlcN)1 (GlcNAc)1 (S)2. G13036 + H2O <=> G13037 + Sulfate (R07814, EC 3.10.1.1). Catalysed by N-sulfoglucosamine sulfohydrolase: Sgsh (110332344).
(5) (GlcA)2 (GlcN)1 (GlcNAc)1 (S)2 <=> (GlcA)2 (GlcNAc)2 (S)2. Acetyl-CoA + G13037 <=> CoA + G13038 (R07815, EC 2.3.1.78). Catalysed by heparan-alpha-glucosaminide N-acetyltransferase: Hgsnat (110336556).
(6) (GlcA)2 (GlcNAc)2 (S)2 <=> (GlcA)2 (GlcNAc)1 (S)2. G13038 + H2O <=> G13039 + N-Acetyl-D-glucosamine (R07816, EC 3.2.1.50). Catalysed by alpha-N-acetylglucosaminidase: Naglu (110331768).
(7) (GlcA)2 (GlcNAc)1 (S)2 <=> (GlcA)2 (GlcNAc)1 (S)1. Reaction R07817. No gene is listed for this step.
(8) (GlcA)2 (GlcNAc)1 (S)1 <=> (GlcA)1 (GlcNAc)1 (S)1. G13040 + H2O <=> G09660 + D-Glucuronate (R07818, EC 3.2.1.31). Catalysed by beta-glucuronidase: Gusb.
(9) (GlcA)1 (GlcNAc)1 (S)1 <=> (GlcA)1 (GlcNAc)1. G09660 + H2O <=> G02632 + Sulfate (R07819, EC 3.1.6.14). Catalysed by N-acetylglucosamine-6-sulfatase: Gns (110327096).

[Reaction sequence 19]
(1) (6Z,9Z,12Z,15Z,18Z,21Z)-Tetracosahexaenoyl-CoA => (2E,6Z,9Z,12Z,15Z,18Z,21Z)-Tetracosaheptaenoyl-CoA. (6Z,9Z,12Z,15Z,18Z,21Z)-Tetracosahexaenoyl-CoA + Oxygen <=> (2E,6Z,9Z,12Z,15Z,18Z,21Z)-Tetracosaheptaenoyl-CoA + Hydrogen peroxide (R07934, EC 1.3.3.6). Catalysed by acyl-CoA oxidase: Acox3, Acox1.
(2) (2E,6Z,9Z,12Z,15Z,18Z,21Z)-Tetracosaheptaenoyl-CoA => (3R,6Z,9Z,12Z,15Z,18Z,21Z)-3-Hydroxytetracosahexaenoyl-CoA. (3R,6Z,9Z,12Z,15Z,18Z,21Z)-3-Hydroxytetracosahexaenoyl-CoA <=> (2E,6Z,9Z,12Z,15Z,18Z,21Z)-Tetracosaheptaenoyl-CoA + H2O (R07935, EC 4.2.1.119). Catalysed by (3R)-3-hydroxyacyl-CoA dehydrogenase / 3a,7a,12a-trihydroxy-5b-cholest-24-enoyl-CoA hydratase / enoyl-CoA hydratase 2: Hsd17b4 (110332881).
(3) (3R,6Z,9Z,12Z,15Z,18Z,21Z)-3-Hydroxytetracosahexaenoyl-CoA => (6Z,9Z,12Z,15Z,18Z,21Z)-3-Oxotetracosahexaenoyl-CoA. (3R,6Z,9Z,12Z,15Z,18Z,21Z)-3-Hydroxytetracosahexaenoyl-CoA + NAD+ <=> (6Z,9Z,12Z,15Z,18Z,21Z)-3-Oxotetracosahexaenoyl-CoA + NADH + H+ (R07936, EC 1.1.1.-). Catalysed by (3R)-3-hydroxyacyl-CoA dehydrogenase / 3a,7a,12a-trihydroxy-5b-cholest-24-enoyl-CoA hydratase / enoyl-CoA hydratase 2: Hsd17b4.
(4) (6Z,9Z,12Z,15Z,18Z,21Z)-3-Oxotetracosahexaenoyl-CoA => (4Z,7Z,10Z,13Z,16Z,19Z)-Docosahexaenoyl-CoA. (4Z,7Z,10Z,13Z,16Z,19Z)-Docosahexaenoyl-CoA + Acetyl-CoA <=> CoA + (6Z,9Z,12Z,15Z,18Z,21Z)-3-Oxotetracosahexaenoyl-CoA (R07937, EC 2.3.1.16, 2.3.1.176). Catalysed by acetyl-CoA acyltransferase 1: Acaa1, 110328451; sterol carrier protein 2: Scp2 (110323135).
(5) New starting compound: (6Z,9Z,12Z,15Z,18Z)-Tetracosapentaenoyl-CoA => (2E,6Z,9Z,12Z,15Z,18Z)-Tetracosahexaenoyl-CoA. (6Z,9Z,12Z,15Z,18Z)-Tetracosapentaenoyl-CoA + Oxygen <=> (2E,6Z,9Z,12Z,15Z,18Z)-Tetracosahexaenoyl-CoA + Hydrogen peroxide (R07950, EC 1.3.3.6). Catalysed by acyl-CoA oxidase: Acox3, Acox1.
(6) (2E,6Z,9Z,12Z,15Z,18Z)-Tetracosahexaenoyl-CoA => (3R,6Z,9Z,12Z,15Z,18Z)-3-Hydroxytetracosapentaenoyl-CoA. (3R,6Z,9Z,12Z,15Z,18Z)-3-Hydroxytetracosapentaenoyl-CoA <=> (2E,6Z,9Z,12Z,15Z,18Z)-Tetracosahexaenoyl-CoA + H2O (R07951, EC 4.2.1.119). Catalysed by (3R)-3-hydroxyacyl-CoA dehydrogenase / 3a,7a,12a-trihydroxy-5b-cholest-24-enoyl-CoA hydratase / enoyl-CoA hydratase 2: Hsd17b4.
(7) (3R,6Z,9Z,12Z,15Z,18Z)-3-Hydroxytetracosapentaenoyl-CoA => (6Z,9Z,12Z,15Z,18Z)-3-Oxotetracosapentaenoyl-CoA. (3R,6Z,9Z,12Z,15Z,18Z)-3-Hydroxytetracosapentaenoyl-CoA + NAD+ <=> (6Z,9Z,12Z,15Z,18Z)-3-Oxotetracosapentaenoyl-CoA + NADH + H+ (R07952, EC 1.1.1.-). Catalysed by (3R)-3-hydroxyacyl-CoA dehydrogenase / 3a,7a,12a-trihydroxy-5b-cholest-24-enoyl-CoA hydratase / enoyl-CoA hydratase 2: Hsd17b4.
(8) (6Z,9Z,12Z,15Z,18Z)-3-Oxotetracosapentaenoyl-CoA => (4Z,7Z,10Z,13Z,16Z)-Docosapentaenoyl-CoA. (4Z,7Z,10Z,13Z,16Z)-Docosapentaenoyl-CoA + Acetyl-CoA <=> CoA + (6Z,9Z,12Z,15Z,18Z)-3-Oxotetracosapentaenoyl-CoA (R07953, EC 2.3.1.16, 2.3.1.176). Catalysed by acetyl-CoA acyltransferase 1: Acaa1, 110328451; sterol carrier protein 2: Scp2.

[Reaction sequence 20]
(1) Glycine <=> 5-Aminolevulinate. Succinyl-CoA + Glycine <=> 5-Aminolevulinate + CoA + CO2 (R00830, EC 2.3.1.37). Catalysed by 5-aminolevulinate synthase: Alas2 (110313393), Alas1 (110327340).
(2) 5-Aminolevulinate <=> Porphobilinogen. 2 5-Aminolevulinate <=> Porphobilinogen + 2 H2O (R00036, EC 4.2.1.24). Catalysed by porphobilinogen synthase: Alad (110323119).
(3) Porphobilinogen <=> Hydroxymethylbilane. 4 Porphobilinogen + H2O <=> Hydroxymethylbilane + 4 Ammonia (R00084, EC 2.5.1.61). Catalysed by hydroxymethylbilane synthase: Hmbs (110327613).
(4) Hydroxymethylbilane <=> Uroporphyrinogen III. Hydroxymethylbilane <=> Uroporphyrinogen III + H2O (R03165, EC 4.2.1.75). Catalysed by uroporphyrinogen-III synthase: Uros (110328355).
(5) Uroporphyrinogen III <=> Coproporphyrinogen III. Uroporphyrinogen III <=> Coproporphyrinogen III + 4 CO2 (R03197, EC 4.1.1.37). Catalysed by uroporphyrinogen decarboxylase: Urod (110322852).
(6) Coproporphyrinogen III <=> Protoporphyrinogen IX. Coproporphyrinogen III + Oxygen <=> Protoporphyrinogen IX + 2 CO2 + 2 H2O (R03220, EC 1.3.3.3). Catalysed by coproporphyrinogen III oxidase: Cpox (110329867).
(7) Protoporphyrinogen IX <=> Protoporphyrin. Protoporphyrinogen IX + 3 Oxygen <=> Protoporphyrin + 3 Hydrogen peroxide (R03222, EC 1.3.3.4). Catalysed by protoporphyrinogen/coproporphyrinogen III oxidase: Ppox (110321726).
(8) Protoporphyrin <=> Heme. Protoporphyrin + Fe2+ <=> Heme + 2 H+ (R00310, EC 4.98.1.1). Catalysed by protoporphyrin/coproporphyrin ferrochelatase: Fech (110333084).

[Reaction sequence 21]
(1) (25S)-3alpha,7alpha,12alpha-Trihydroxy-5beta-cholestan-26-oyl-CoA <=> (24E)-3alpha,7alpha,12alpha-Trihydroxy-5beta-cholest-24-enoyl-CoA. (25S)-3alpha,7alpha,12alpha-Trihydroxy-5beta-cholestan-26-oyl-CoA + Acceptor <=> (24E)-3alpha,7alpha,12alpha-Trihydroxy-5beta-cholest-24-enoyl-CoA + Reduced acceptor (R08735, EC 1.17.99.3). Catalysed by 3alpha,7alpha,12alpha-trihydroxy-5beta-cholestanoyl-CoA 24-hydroxylase: Acox2 (110325739).
(2) (24E)-3alpha,7alpha,12alpha-Trihydroxy-5beta-cholest-24-enoyl-CoA <=> (24R,25R)-3alpha,7alpha,12alpha,24-Tetrahydroxy-5beta-cholestanoyl-CoA. (24R,25R)-3alpha,7alpha,12alpha,24-Tetrahydroxy-5beta-cholestanoyl-CoA <=> (24E)-3alpha,7alpha,12alpha-Trihydroxy-5beta-cholest-24-enoyl-CoA + H2O (R04813, EC 4.2.1.107). Catalysed by (3R)-3-hydroxyacyl-CoA dehydrogenase / 3a,7a,12a-trihydroxy-5b-cholest-24-enoyl-CoA hydratase / enoyl-CoA hydratase 2: Hsd17b4.
(3) (24R,25R)-3alpha,7alpha,12alpha,24-Tetrahydroxy-5beta-cholestanoyl-CoA <=> 3alpha,7alpha,12alpha-Trihydroxy-5beta-24-oxocholestanoyl-CoA. (24R,25R)-3alpha,7alpha,12alpha,24-Tetrahydroxy-5beta-cholestanoyl-CoA + NAD+ <=> 3alpha,7alpha,12alpha-Trihydroxy-5beta-24-oxocholestanoyl-CoA + NADH + H+ (R04812, EC 1.1.1.-). Catalysed by (3R)-3-hydroxyacyl-CoA dehydrogenase / 3a,7a,12a-trihydroxy-5b-cholest-24-enoyl-CoA hydratase / enoyl-CoA hydratase 2: Hsd17b4.
(4) 3alpha,7alpha,12alpha-Trihydroxy-5beta-24-oxocholestanoyl-CoA <=> Choloyl-CoA. Propanoyl-CoA + Choloyl-CoA <=> CoA + 3alpha,7alpha,12alpha-Trihydroxy-5beta-24-oxocholestanoyl-CoA (R03719, EC 2.3.1.176). Catalysed by sterol carrier protein 2: Scp2.
(5) New starting compound: (25S)-3alpha,7alpha-Dihydroxy-5beta-cholestanoyl-CoA <=> (24E)-3alpha,7alpha-Dihydroxy-5beta-cholest-24-enoyl-CoA. (25S)-3alpha,7alpha-Dihydroxy-5beta-cholestanoyl-CoA + Acceptor <=> (24E)-3alpha,7alpha-Dihydroxy-5beta-cholest-24-enoyl-CoA + Reduced acceptor (R08740, EC 1.17.99.3). Catalysed by 3alpha,7alpha,12alpha-trihydroxy-5beta-cholestanoyl-CoA 24-hydroxylase: Acox2.
(6) (24E)-3alpha,7alpha-Dihydroxy-5beta-cholest-24-enoyl-CoA <=> (24R,25R)-3alpha,7alpha,24-Trihydroxy-5beta-cholestanoyl-CoA. (24E)-3alpha,7alpha-Dihydroxy-5beta-cholest-24-enoyl-CoA + H2O <=> (24R,25R)-3alpha,7alpha,24-Trihydroxy-5beta-cholestanoyl-CoA (R04809, EC 4.2.1.107). Catalysed by (3R)-3-hydroxyacyl-CoA dehydrogenase / 3a,7a,12a-trihydroxy-5b-cholest-24-enoyl-CoA hydratase / enoyl-CoA hydratase 2: Hsd17b4.
(7) (24R,25R)-3alpha,7alpha,24-Trihydroxy-5beta-cholestanoyl-CoA <=> 3alpha,7alpha-Dihydroxy-5beta-24-oxocholestanoyl-CoA. (24R,25R)-3alpha,7alpha,24-Trihydroxy-5beta-cholestanoyl-CoA + NAD+ <=> 3alpha,7alpha-Dihydroxy-5beta-24-oxocholestanoyl-CoA + NADH + H+ (R04810, EC 1.1.1.-). Catalysed by (3R)-3-hydroxyacyl-CoA dehydrogenase / 3a,7a,12a-trihydroxy-5b-cholest-24-enoyl-CoA hydratase / enoyl-CoA hydratase 2: Hsd17b4.
(8) 3alpha,7alpha-Dihydroxy-5beta-24-oxocholestanoyl-CoA <=> Chenodeoxycholoyl-CoA. Propanoyl-CoA + Chenodeoxycholoyl-CoA <=> CoA + 3alpha,7alpha-Dihydroxy-5beta-24-oxocholestanoyl-CoA (R04811, EC 2.3.1.176). Catalysed by sterol carrier protein 2: Scp2.

[Reaction sequence 22]
(1) L-Tryptophan <=> L-Formylkynurenine. L-Tryptophan + Oxygen <=> L-Formylkynurenine (R00678, EC 1.13.11.11, 1.13.11.52). Catalysed by tryptophan 2,3-dioxygenase: Tdo2 (110320615); indoleamine 2,3-dioxygenase: Ido1 (110337001), Ido2 (110337123).
(2) L-Formylkynurenine <=> L-Kynurenine. L-Formylkynurenine + H2O <=> Formate + L-Kynurenine (R01959, EC 3.5.1.9). Catalysed by arylformamidase: Afmid (110332394).
(3) L-Kynurenine <=> 3-Hydroxy-L-kynurenine. L-Kynurenine + Oxygen + NADPH + H+ <=> 3-Hydroxy-L-kynurenine + NADP+ + H2O (R01960, EC 1.14.13.9). Catalysed by kynurenine 3-monooxygenase: Kmo (110322302).
(4) 3-Hydroxy-L-kynurenine <=> 3-Hydroxyanthranilate. 3-Hydroxy-L-kynurenine + H2O <=> 3-Hydroxyanthranilate + L-Alanine (R02668, EC 3.7.1.3). Catalysed by kynureninase: Kynu (110318887).
(5) 3-Hydroxyanthranilate <=> 2-Amino-3-carboxymuconate semialdehyde. 3-Hydroxyanthranilate + Oxygen <=> 2-Amino-3-carboxymuconate semialdehyde (R02665, EC 1.13.11.6). Catalysed by 3-hydroxyanthranilate 3,4-dioxygenase: Haao (110335836).
(6) 2-Amino-3-carboxymuconate semialdehyde <=> Quinolinate. Quinolinate + H2O <=> 2-Amino-3-carboxymuconate semialdehyde (R04293). Non-enzymatic.
(7) Quinolinate <=> Nicotinate D-ribonucleotide. Nicotinate D-ribonucleotide + Diphosphate + CO2 <=> Quinolinate + 5-Phospho-alpha-D-ribose 1-diphosphate (R03348, EC 2.4.2.19). Catalysed by nicotinate-nucleotide pyrophosphorylase (carboxylating): Qprt (110336387).
(8) Nicotinate D-ribonucleotide <=> Deamino-NAD+. ATP + Nicotinate D-ribonucleotide <=> Diphosphate + Deamino-NAD+ (R03005, EC 2.7.7.1, 2.7.7.18). Catalysed by nicotinamide mononucleotide adenylyltransferase: Nmnat2 (110322159), Nmnat1 (110322982), Nmnat3 (110328276).
(9) Deamino-NAD+ <=> NAD+. ATP + Deamino-NAD+ + L-Glutamine + H2O <=> AMP + Diphosphate + NAD+ + L-Glutamate (R00257, EC 6.3.5.1). Catalysed by NAD+ synthase (glutamine-hydrolysing): Nadsyn1 (110325216).

[Reaction sequence 23]
(1) Pregnenolone <=> 17alpha-Hydroxypregnenolone. Pregnenolone + [Reduced NADPH---hemoprotein reductase] + Oxygen <=> 17alpha-Hydroxypregnenolone + [Oxidized NADPH---hemoprotein reductase] + H2O (R03783, EC 1.14.14.19). Catalysed by steroid 17alpha-monooxygenase / 17alpha-hydroxyprogesterone deacetylase: 110334801.
(2) 17alpha-Hydroxypregnenolone <=> 17alpha-Hydroxyprogesterone. 17alpha-Hydroxypregnenolone + NAD+ <=> 17alpha-Hydroxyprogesterone + NADH + H+ (R03327, EC 1.1.1.145, 5.3.3.1). Catalysed by 3beta-hydroxy-Delta5-steroid dehydrogenase / steroid Delta-isomerase: 110315378, 110319834, 110319836, 110320478, 110320490.
(3) 17alpha-Hydroxyprogesterone <=> 5alpha-Pregnan-17alpha-ol-3,20-dione. 5alpha-Pregnan-17alpha-ol-3,20-dione + NADP+ <=> 17alpha-Hydroxyprogesterone + NADPH + H+ (R13215, EC 1.3.1.22). Catalysed by 3-oxo-5-alpha-steroid 4-dehydrogenase 1: Srd5a1 (110329073).
(4) 5alpha-Pregnan-17alpha-ol-3,20-dione <=> 5alpha-Pregnane-3alpha,17alpha-diol-20-one. 5alpha-Pregnan-17alpha-ol-3,20-dione + NADH + H+ <=> 5alpha-Pregnane-3alpha,17alpha-diol-20-one + NAD+ (R13216, EC 1.1.1.239). Catalysed by 17beta-estradiol 17-dehydrogenase / all-trans-retinol dehydrogenase (NAD+) / 3alpha(17beta)-hydroxysteroid dehydrogenase (NAD+): Hsd17b6 (110326955).
(5) 5alpha-Pregnane-3alpha,17alpha-diol-20-one <=> Androsterone. 5alpha-Pregnane-3alpha,17alpha-diol-20-one + [Reduced NADPH---hemoprotein reductase] + Oxygen <=> Androsterone + Acetate + [Oxidized NADPH---hemoprotein reductase] + H2O (R13218, EC 1.14.14.32). Catalysed by steroid 17alpha-monooxygenase / 17alpha-hydroxyprogesterone deacetylase: 110334801.
(6) Androsterone <=> Androstan-3alpha,17beta-diol. Androstan-3alpha,17beta-diol + NAD+ <=> Androsterone + NADH + H+ (R13039, EC 1.1.1.51, 1.1.1.-). Catalysed by aldo-keto reductase family 1 member C3: 110321514, 110333839, 110333848; hydroxysteroid 17beta dehydrogenase 11: Hsd17b11 (110330725). Alternatively: Androsterone + NADPH + H+ <=> Androstan-3alpha,17beta-diol + NADP+ (R13219, EC 1.1.1.51, 1.1.1.64). Catalysed by aldo-keto reductase family 1 member C3: 110321514, 110333839, 110333848; testosterone 17beta-dehydrogenase (NADP+): Hsd17b3 (110334206).
(7) Androstan-3alpha,17beta-diol <=> Dihydrotestosterone. Androstan-3alpha,17beta-diol + NAD+ <=> Dihydrotestosterone + NADH + H+ (R04330, EC 1.1.1.239, 1.1.1.-). Catalysed by 17beta-estradiol 17-dehydrogenase / all-trans-retinol dehydrogenase (NAD+) / 3alpha(17beta)-hydroxysteroid dehydrogenase (NAD+): Hsd17b6; 11-cis-retinol dehydrogenase / 3alpha-hydroxysteroid dehydrogenase: Rdh5 (110327089); retinol dehydrogenase / 3alpha-hydroxysteroid dehydrogenase: Dhrs9 (110319267).

[Reaction sequence 24 (genes listed for only part of it)]
(1) 4-Hydroxybenzoate + all-trans-Polyprenyl diphosphate <=> 4-Hydroxy-3-polyprenylbenzoate. all-trans-Polyprenyl diphosphate + 4-Hydroxybenzoate <=> 4-Hydroxy-3-polyprenylbenzoate + Diphosphate (R05000, EC 2.5.1.39). Catalysed by 4-hydroxybenzoate polyprenyltransferase: Coq2 (110330705).
(2) 4-Hydroxy-3-polyprenylbenzoate <=> 3,4-Dihydroxy-5-polyprenylbenzoate. 4-Hydroxy-3-polyprenylbenzoate + 2 Reduced [2Fe-2S] ferredoxin + Oxygen + 2 H+ <=> 3,4-Dihydroxy-5-polyprenylbenzoate + 2 Oxidized [2Fe-2S] ferredoxin + H2O (R08770, EC 1.14.15.45). Catalysed by 4-hydroxy-3-polyprenylbenzoate 5-hydroxylase / 2-methoxy-6-polyprenylphenol 4-hydroxylase: Coq6 (110324874).
(3) 3,4-Dihydroxy-5-polyprenylbenzoate <=> 3-Methoxy-4-hydroxy-5-polyprenylbenzoate. 3,4-Dihydroxy-5-polyprenylbenzoate + S-Adenosyl-L-methionine <=> 3-Methoxy-4-hydroxy-5-polyprenylbenzoate + S-Adenosyl-L-homocysteine (R08771, EC 2.1.1.114). Catalysed by polyprenyldihydroxybenzoate methyltransferase / 3-demethylubiquinol 3-O-methyltransferase: Coq3 (110338896).
(4) 3-Methoxy-4-hydroxy-5-polyprenylbenzoate <=> 2-Polyprenyl-6-methoxyphenol. 3-Methoxy-4-hydroxy-5-polyprenylbenzoate <=> 2-Polyprenyl-6-methoxyphenol + CO2 (R08772, EC 4.1.1.130). Catalysed by 4-hydroxy-3-methoxy-5-polyprenylbenzoate decarboxylase: Coq4 (110319056).
(5) 2-Polyprenyl-6-methoxyphenol <=> 2-Methoxy-6-all-trans-polyprenyl-1,4-benzoquinol. 2-Polyprenyl-6-methoxyphenol + 2 Reduced [2Fe-2S] ferredoxin + Oxygen + 2 H+ <=> 2-Methoxy-6-all-trans-polyprenyl-1,4-benzoquinol + 2 Oxidized [2Fe-2S] ferredoxin + H2O (R13426, EC 1.14.15.46). Catalysed by 4-hydroxy-3-polyprenylbenzoate 5-hydroxylase / 2-methoxy-6-polyprenylphenol 4-hydroxylase: Coq6.
(6) 2-Methoxy-6-all-trans-polyprenyl-1,4-benzoquinol <=> 5-Methoxy-2-methyl-3-(all-trans-polyprenyl)benzene-1,4-diol. S-Adenosyl-L-methionine + 2-Methoxy-6-all-trans-polyprenyl-1,4-benzoquinol <=> S-Adenosyl-L-homocysteine + 5-Methoxy-2-methyl-3-(all-trans-polyprenyl)benzene-1,4-diol (R09737, EC 2.1.1.201). Catalysed by 2-methoxy-6-polyprenyl-1,4-benzoquinol methylase: Coq5 (110313123).
(7) 5-Methoxy-2-methyl-3-(all-trans-polyprenyl)benzene-1,4-diol => 2-Polyprenyl-3-methyl-6-methoxy-1,4-benzoquinone. Reaction R13456. No gene is listed for this step.
(8) 2-Polyprenyl-3-methyl-6-methoxy-1,4-benzoquinone <=> 2-Polyprenyl-3-methyl-5-hydroxy-6-methoxy-1,4-benzoquinone. 2-Polyprenyl-3-methyl-6-methoxy-1,4-benzoquinone + NADH + Oxygen <=> 2-Polyprenyl-3-methyl-5-hydroxy-6-methoxy-1,4-benzoquinone + NAD+ + H2O (R13408, EC 1.14.13.253). Catalysed by 3-demethoxyubiquinone 3-hydroxylase (NADH): Coq7 (110329695).
(9) 2-Polyprenyl-3-methyl-5-hydroxy-6-methoxy-1,4-benzoquinone <=> Ubiquinone. 2-Polyprenyl-3-methyl-5-hydroxy-6-methoxy-1,4-benzoquinone + S-Adenosyl-L-methionine <=> Ubiquinone + S-Adenosyl-L-homocysteine (R08781, EC 2.1.1.64). Catalysed by polyprenyldihydroxybenzoate methyltransferase / 3-demethylubiquinol 3-O-methyltransferase: Coq3.

[Reaction sequence 25]
(1) D-Glucose 1-phosphate <=> UDP-glucose. UTP + D-Glucose 1-phosphate <=> Diphosphate + UDP-glucose (R00289, EC 2.7.7.9). Catalysed by UTP--glucose-1-phosphate uridylyltransferase: Ugp2 (110330680).
(2) UDP-glucose <=> UDP-glucuronate. Reaction R00286 (Ugdh), as in step 1 of reaction sequence 17.
(3) UDP-glucuronate <=> beta-D-Glucuronoside. Reaction R01383 (110314749, 110314750, 110314791, 110314880, 110315628, 110322609, 110330272, 110330325, 110330329, 110330368, 110330401, 110330746), as in step 2 of reaction sequence 17.
(4) beta-D-Glucuronoside <=> D-Glucuronate. Reaction R01478 (Gusb, Kl), as in step 3 of reaction sequence 17.
(5) D-Glucuronate <=> L-Gulonate. Reaction R01481 (Akr1a1), as in step 4 of reaction sequence 17.
(6) L-Gulonate <=> L-Gulono-1,4-lactone. L-Gulono-1,4-lactone + H2O <=> L-Gulonate (R02933, EC 3.1.1.17). Catalysed by gluconolactonase: Rgn (110313911).
(7) L-Gulono-1,4-lactone => Ascorbate. L-Gulono-1,4-lactone + Oxygen <=> L-xylo-Hexulonolactone + Hydrogen peroxide (R03184, EC 1.1.3.8). Catalysed by L-gulonolactone oxidase: 110325590. Then: Ascorbate <=> L-xylo-Hexulonolactone (R00647). Non-enzymatic. Alternatively: L-Gulono-1,4-lactone + Oxygen <=> Ascorbate + Hydrogen peroxide (R10053, EC 1.1.3.8). Catalysed by L-gulonolactone oxidase: 110325590.

[Reaction sequence 26]
(1) L-Tryptophan <=> L-Formylkynurenine. Reaction R00678 (Tdo2, Ido1, Ido2), as in step 1 of reaction sequence 22.
(2) L-Formylkynurenine <=> L-Kynurenine. Reaction R01959 (Afmid), as in step 2 of reaction sequence 22.
(3) L-Kynurenine <=> 3-Hydroxy-L-kynurenine. Reaction R01960 (Kmo), as in step 3 of reaction sequence 22.
(4) 3-Hydroxy-L-kynurenine <=> 3-Hydroxyanthranilate. Reaction R02668 (Kynu), as in step 4 of reaction sequence 22.
(5) 3-Hydroxyanthranilate <=> 2-Amino-3-carboxymuconate semialdehyde. Reaction R02665 (Haao), as in step 5 of reaction sequence 22.
(6) 2-Amino-3-carboxymuconate semialdehyde <=> 2-Aminomuconate semialdehyde. 2-Amino-3-carboxymuconate semialdehyde <=> 2-Aminomuconate semialdehyde + CO2 (R04323, EC 4.1.1.45). Catalysed by aminocarboxymuconate-semialdehyde decarboxylase: Acmsd (110321997).
(7) 2-Aminomuconate semialdehyde <=> 2-Aminomuconate. 2-Aminomuconate semialdehyde + NAD+ + H2O <=> 2-Aminomuconate + H+ + NADH (R03889, EC 1.2.1.32). Catalysed by aminomuconate-semialdehyde dehydrogenase: Aldh8a1 (110338275).

[Reaction sequence 27]
(1) Acetyl-CoA <=> Acetoacetyl-CoA. Reaction R00238 (Acat1, 110338406, 110338461, Acaa2, Hadhb, Acaa1, 110328451), as in step 28 of reaction sequence 2.
(2) Acetoacetyl-CoA + Acetyl-CoA <=> (S)-3-Hydroxy-3-methylglutaryl-CoA. (S)-3-Hydroxy-3-methylglutaryl-CoA + CoA <=> Acetyl-CoA + H2O + Acetoacetyl-CoA (R01978, EC 2.3.3.10). Catalysed by hydroxymethylglutaryl-CoA synthase: Hmgcs2 (110320299), Hmgcs1 (110328741).
(3) (S)-3-Hydroxy-3-methylglutaryl-CoA <=> (R)-Mevalonate. (R)-Mevalonate + CoA + 2 NADP+ <=> (S)-3-Hydroxy-3-methylglutaryl-CoA + 2 NADPH + 2 H+ (R02082, EC 1.1.1.34). Catalysed by hydroxymethylglutaryl-CoA reductase (NADPH): Hmgcr (110328787).

Name of this pathway: Metabolic pathways - Mus pahari (shrew mouse)
KEGG pathway mpah01100
